One subsystem of 1262992.0 (lanl/friendlyNets), a genome-scale metabolic model of Firmicutes bacterium CAG:83: 12 reactions and 8 genes.
The model file names no subsystems; reactions are grouped by the subsystem or pathway that their identifiers have in BiGG, VMH, KEGG or MetaCyc, so a group may be only a fragment of its pathway.

reaction | equation | compartment | EC | gene rule | PMID
ATP:L-glutamate 5-phosphotransferase | L-Glutamate + ATP → L-Glutamyl 5-phosphate + ADP | cytosol | 2.7.2.11 | CCX74857.1 | -
L-glutamate-5-semialdehyde:NADP+ 5-oxidoreductase (phosphorylating) | NADPH + H+ + L-Glutamyl 5-phosphate → L-Glutamate5-semialdehyde + NADP + Phosphate | cytosol | 1.2.1.41 | CCX74855.1 | -
L-glutamate 5-semialdehyde dehydratase (spontaneous) | L-Glutamate5-semialdehyde → H2O + H+ + 1-Pyrroline-5-carboxylate | cytosol | - | - | -
L-Proline:NADP+ 5-oxidoreductase | NADP + L-Proline ⇌ 1-Pyrroline-5-carboxylate + NADPH + 2 H+ | cytosol | 1.5.1.2 | CCX74264.1 | -
L-Proline:NAD+ 5-oxidoreductase | NAD + L-Proline ⇌ NADH + 2 H+ + 1-Pyrroline-5-carboxylate | cytosol | 1.5.1.2 | CCX74264.1 | -
L-Ornithine:2-oxo-acid aminotransferase | L-Glutamate + L-Glutamate5-semialdehyde → Ornithine + 2-Oxoglutarate | cytosol | 2.6.1.13 | - | -
Carbamoyl-phosphate:L-ornithine carbamoyltransferase | Ornithine + Carbamoylphosphate → Phosphate + H+ + Citrulline | cytosol | 2.1.3.3 | - | -
Acetyl-CoA:L-glutamate N-acetyltransferase | Acetyl-CoA + L-Glutamate → N-Acetyl-L-glutamate + CoA + H+ | cytosol | 2.3.1.1 | CCX75183.1 or CCX72476.1 or CCX73729.1 | -
Agmatine iminohydrolase | Agmatine + H2O → N-Carbamoylputrescine + NH3 | cytosol | 3.5.3.12 | CCX73985.1 | -
proline racemase | L-Proline ⇌ D-Proline | cytosol | 5.1.1.4 | CCX72689.1 | -
carboxyspermidine:NADP+ oxidoreductase | NADPH + H+ + Putrescine + L-Aspartate4-semialdehyde → H2O + NADP + (2S)-2-amino-5-[(3-aminopropyl)amino]pentanoate | cytosol | 1.5.1.-, 1.5.1.43 | - | -
carboxyspermidine carboxy-lyase (spermidine-forming) | (2S)-2-amino-5-[(3-aminopropyl)amino]pentanoate + H+ → CO2 + Spermidine | cytosol | 4.1.1.-, 4.1.1.96 | - | -

Subsystem: Arginine and proline metabolism